Phenylalanine, tyrosine and tryptophan biosynthesis in Sulfolobus solfataricus (strain 98/2)
Subsystem of Path2Models BMID000000142834, a genome-scale metabolic model of Sulfolobus solfataricus (strain 98/2). It holds 29 reactions and 20 genes.
The model assigns no subsystems; reactions are grouped by the KEGG pathway of their KEGG reaction, so a group may be only a fragment of its pathway. Arrows are two-way because the pipeline did not curate directions.

1. L-serine hydro-lyase [adding 1-C-(indol-3-yl)glycerol 3-phosphate; L-tryptophan and glyceraldehyde-3-phosphate-forming] (MNXR5139_i), EC 4.2.1.20
   H2O + D-glyceraldehyde 3-phosphate + L-tryptophan zwitterion <=> L-serine + (1S,2R)-1-C-(indol-3-yl)glycerol 3-phosphate(2-)  (intracellular)
   Genes: Ssol_1870 or Ssol_1871 or Ssol_2113

2. (1S,2R)-1-C-(indol-3-yl)glycerol 3-phosphate D-glyceraldehyde-3-phosphate-lyase (MNXR5141_i), EC 4.1.2.8, 4.2.1.20
   indole + D-glyceraldehyde 3-phosphate <=> (1S,2R)-1-C-(indol-3-yl)glycerol 3-phosphate(2-)  (intracellular)
   Genes: Ssol_1871

3. 1-(2-Carboxyphenylamino)-1-deoxy-D-ribulose-5-phosphate carboxy-lyase(cyclizing) (MNXR3091_i), EC 4.1.1.48
   H(+) + 1-(2-carboxylatophenylamino)-1-deoxy-D-ribulose 5-phosphate(3-) <=> CO(2) + H2O + (1S,2R)-1-C-(indol-3-yl)glycerol 3-phosphate(2-)  (intracellular)
   Genes: Ssol_1876

4. prephenate hydro-lyase (decarboxylating; phenylpyruvate-forming) (MNXR4404_i), EC 1.3.1.12, 4.2.1.51, 4.2.1.91
   H(+) + prephenate <=> CO(2) + H2O + keto-phenylpyruvate  (intracellular)
   Genes: Ssol_1223

5. L-arogenate hydro-lyase (decarboxylating; L-phenylalanine-forming) (MNXR8552_i), EC 4.2.1.51, 4.2.1.91
   H(+) + L-arogenate(1-) <=> CO(2) + H2O + L-phenylalanine  (intracellular)
   Genes: Ssol_1223

6. Prephenate:NAD+ oxidoreductase(decarboxylating) (MNXR4402_i), EC 1.3.1.12, 1.3.1.43, 1.3.1.52
   prephenate + NAD(+) <=> NADH(2-) + CO(2) + 3-(4-hydroxyphenyl)pyruvate  (intracellular)
   Genes: Ssol_1278

7. L-tyrosine:2-oxoglutarate aminotransferase (MNXR32524_i), EC 2.6.1.1, 2.6.1.5, 2.6.1.57, 2.6.1.9
   2-oxoglutarate + L-tyrosine zwitterion <=> 3-(4-hydroxyphenyl)pyruvate + L-glutamate  (intracellular)
   Genes: Ssol_1877 or Ssol_1426 or Ssol_1656

8. Prephenate:NADP+ oxidoreductase(decarboxylating) (MNXR4403_i), EC 1.3.1.13, 1.3.1.43
   CO(2) + 3-(4-hydroxyphenyl)pyruvate + NADPH <=> NADP(+) + prephenate  (intracellular)
   Genes: Ssol_1278

9. Shikimate:NADP+ 3-oxidoreductase (MNXR55917_i), EC 1.1.1.25, 1.1.1.282
   H(+) + NADPH + 3-Dehydroshikimate <=> NADP(+) + shikimate  (intracellular)
   Genes: Ssol_1281

10. ATP:shikimate 3-phosphotransferase (MNXR4842_i), EC 2.7.1.71
   H(+) + 3-phosphoshikimate + ADP <=> ATP + shikimate  (intracellular)
   Genes: Ssol_1283

11. Shikimate:pyrroloquinoline-quinone 3-oxidoreductase (MNXR59365_i), EC 1.1.5.8, 1.1.99.25
   3-Dehydroshikimate + pyrroloquinoline quinol(3-) <=> pyrroloquinoline quinone + shikimate  (intracellular)
   Genes: Ssol_1281

12. shikimate:NAD+ 3-oxidoreductase (MNXR56274_i), EC 1.1.1.-, 1.1.1.25, 1.1.1.282
   H(+) + NADH(2-) + 3-Dehydroshikimate <=> shikimate + NAD(+)  (intracellular)
   Genes: Ssol_1281

13. L-phenylalanine:NAD+ oxidoreductase (deaminating) (MNXR7121_i), EC 1.4.1.20, 1.4.1.9
   H2O + NAD(+) + L-phenylalanine <=> H(+) + NADH(2-) + NH4(+) + keto-phenylpyruvate  (intracellular)
   Genes: Ssol_1426 or Ssol_1656 or Ssol_1877

14. chorismate pyruvate-lyase (amino-accepting; anthranilate-forming) (MNXR729_i), EC 4.1.3.27
   H(+) + anthranilate + H2O + pyruvate <=> NH4(+) + chorismate(2-)  (intracellular)
   Genes: Ssol_1874 or Ssol_1875

15. 5-O-(1-Carboxyvinyl)-3-phosphoshikimate phosphate-lyase (chorismate-forming) (MNXR1160_i), EC 4.2.3.5
   chorismate(2-) + phosphate <=> 5-O-(1-carboxylatovinyl)-3-phosphonatoshikimate  (intracellular)
   Genes: Ssol_1282

16. Phosphoenolpyruvate:3-phosphoshikimate 5-O-(1-carboxyvinyl)-transferase (MNXR4464_i), EC 2.5.1.19
   3-phosphoshikimate + phosphoenolpyruvate <=> 5-O-(1-carboxylatovinyl)-3-phosphonatoshikimate + phosphate  (intracellular)
   Genes: Ssol_1284

17. Chorismate pyruvate-lyase (amino-accepting) (MNXR32743_i), EC 4.1.3.27
   H(+) + anthranilate + pyruvate + L-glutamate <=> chorismate(2-) + L-glutamine zwitterion  (intracellular)
   Genes: Ssol_1874 or Ssol_1875

18. Chorismate pyruvatemutase (MNXR1159_i), EC 5.4.99.5
   chorismate(2-) <=> prephenate  (intracellular)
   Genes: Ssol_1278

19. L-Phenylalanine:oxygen oxidoreductase (deaminating) (MNXR10200_i), EC 1.4.3.2
   H2O + dioxygen + L-phenylalanine <=> NH4(+) + keto-phenylpyruvate + hydrogen peroxide  (intracellular)
   Genes: Ssol_1426 or Ssol_1656 or Ssol_1877

20. L-Tyrosine:oxygen oxidoreductase (deaminating) (MNXR14134_i), EC 1.4.3.2
   H(+) + H2O + dioxygen + L-tyrosine zwitterion <=> H(+) + NH4(+) + 3-(4-hydroxyphenyl)pyruvate + hydrogen peroxide  (intracellular)
   Genes: Ssol_1426 or Ssol_1656 or Ssol_1877

21. L-tyrosine:pyruvate aminotransferase (MNXR18726_i), EC 2.6.1.58
   pyruvate + L-tyrosine zwitterion <=> 3-(4-hydroxyphenyl)pyruvate + L-alanine zwitterion  (intracellular)
   Genes: Ssol_1426 or Ssol_1656 or Ssol_1877

22. L-phenylalanine:pyruvate aminotransferase (MNXR8072_i), EC 2.6.1.58
   pyruvate + L-phenylalanine <=> keto-phenylpyruvate + L-alanine zwitterion  (intracellular)
   Genes: Ssol_1426 or Ssol_1656 or Ssol_1877

23. L-Phenylalanine:2-oxoglutarate aminotransferase (MNXR32168_i), EC 2.6.1.1, 2.6.1.24, 2.6.1.42, 2.6.1.5, 2.6.1.57, 2.6.1.58, 2.6.1.60, 2.6.1.7, 2.6.1.9
   2-oxoglutarate + L-phenylalanine <=> keto-phenylpyruvate + L-glutamate  (intracellular)
   Genes: Ssol_1426 or Ssol_1656 or Ssol_1877

24. L-serine hydro-lyase (adding indole; L-tryptophan-forming) (MNXR5140_i), EC 4.2.1.122, 4.2.1.20
   H2O + L-tryptophan zwitterion <=> indole + L-serine  (intracellular)
   Genes: Ssol_1870 or Ssol_2113 or Ssol_1871

25. Phosphoenolpyruvate:D-erythrose-4-phosphate C-(1-carboxyvinyl)transferase (phosphate hydrolysing, 2-carboxy-2-oxoethyl-forming) (MNXR1486_i), EC 2.5.1.54, 4.1.2.15
   H2O + D-erythrose 4-phosphate(2-) + phosphoenolpyruvate <=> 7-phospho-2-dehydro-3-deoxy-D-arabino-heptonate + phosphate  (intracellular)
   Genes: Ssol_1279

26. 2-Dehydro-3-deoxy-D-arabino-heptonate 7-phosphate phosphate-lyase (cyclyzing) (MNXR1594_i), EC 4.2.3.4, 4.6.1.3
   (-)-3-dehydroquinate + phosphate <=> 7-phospho-2-dehydro-3-deoxy-D-arabino-heptonate  (intracellular)
   Genes: Ssol_1280

27. N-(5-Phospho-D-ribosyl)anthranilate:pyrophosphate phosphoribosyl-transferase (MNXR55047_i), EC 2.4.2.18
   anthranilate + 5-phosphoribosyl diphosphate <=> diphosphate(3-) + N-(5-phosphonato-beta-D-ribosyl)anthranilate  (intracellular)
   Genes: Ssol_1872

28. N-(5-Phospho-beta-D-ribosyl)anthranilate ketol-isomerase (MNXR4422_i), EC 5.3.1.24
   N-(5-phosphonato-beta-D-ribosyl)anthranilate <=> 1-(2-carboxylatophenylamino)-1-deoxy-D-ribulose 5-phosphate(3-)  (intracellular)
   Genes: Ssol_1873

29. 3-Dehydroquinate hydro-lyase (MNXR55233_i), EC 4.2.1.10
   H2O + 3-Dehydroshikimate <=> (-)-3-dehydroquinate  (intracellular)
   Genes: Ssol_1285

Genes: Ssol_1870, Ssol_1871, Ssol_2113, Ssol_1877, Ssol_1426, Ssol_1656, Ssol_1279, Ssol_1282, Ssol_1876, Ssol_1873, Ssol_1872, Ssol_1874, Ssol_1875, Ssol_1278, Ssol_1223, Ssol_1284, Ssol_1283, Ssol_1281, Ssol_1285, Ssol_1280